EMBL GEMs Lactobacillus intestinalis DSM 6629: Anaplerotic Reactions
Organism: Lactobacillus intestinalis DSM 6629
4 reactions and 4 genes.
The model file names no subsystems; reactions are grouped by the subsystem or pathway that their identifiers have in BiGG, VMH, KEGG or MetaCyc, so a group may be only a fragment of its pathway.

- L-Malate + NAD+ -> CO2 + NADH + Pyruvate in the cytosol. Malic enzyme (NAD) (EC 1.1.1.39), encoded by KBW87_RS07960 [WP_057809075_1].
- H2O + Diphosphate -> H+ + 2 Phosphate in the cytosol. Inorganic diphosphatase (EC 3.6.1.1), encoded by KBW87_RS04200 [WP_057811186_1] or KBW87_RS09225 [WP_057811348_1].
- H2O + Inorganic triphosphate -> H+ + Phosphate + Diphosphate in the cytosol. Inorganic triphosphatase (EC 3.6.1.25), encoded by KBW87_RS09225 [WP_057811348_1].
- CO2 + H2O + Phosphoenolpyruvate -> H+ + Oxaloacetate + Phosphate in the cytosol. Phosphoenolpyruvate carboxylase (EC 4.1.1.31), encoded by ppc [WP_057811469_1].